Carbon fixation in photosynthetic organisms in Sus scrofa
Subsystem of Path2Models BMID000000140513, a genome-scale metabolic model of Sus scrofa. It holds 18 reactions and 27 genes.
The model assigns no subsystems; reactions are grouped by the KEGG pathway of their KEGG reaction, so a group may be only a fragment of its pathway. Arrows are two-way because the pipeline did not curate directions.

1. D-fructose-1,6-bisphosphate D-glyceraldehyde-3-phosphate-lyase (glycerone-phosphate-forming), EC 4.1.2.13
   D-fructofuranose 1,6-bisphosphate(4-) ⇌ D-glyceraldehyde 3-phosphate + glycerone phosphate  (intracellular)
   Genes: ALDOC

2. D-glyceraldehyde-3-phosphate:NAD+ oxidoreductase (phosphorylating), EC 1.2.1.12, 1.2.1.13, 1.2.1.59
   H(+) + NADH(2-) + 3-phosphonato-D-glyceroyl phosphate(4-) ⇌ D-glyceraldehyde 3-phosphate + NAD(+) + phosphate  (intracellular)
   Genes: GAPDHS or GAPDH

3. D-glyceraldehyde-3-phosphate aldose-ketose-isomerase, EC 5.3.1.1
   glycerone phosphate ⇌ D-glyceraldehyde 3-phosphate  (intracellular)
   Genes: TPI1

4. Sedoheptulose-7-phosphate:D-glyceraldehyde-3-phosphate glycolaldehyde transferase, EC 2.2.1.1
   sedoheptulose 7-phosphate(2-) + D-glyceraldehyde 3-phosphate ⇌ D-xylulose 5-phosphate(2-) + D-ribose 5-phosphate  (intracellular)
   Genes: TKT or TKTL1

5. D-ribose-5-phosphate aldose-ketose-isomerase, EC 5.3.1.20, 5.3.1.6
   D-ribulose 5-phosphate(2-) ⇌ D-ribose 5-phosphate  (intracellular)
   Genes: RPIA

6. D-Ribulose-5-phosphate 3-epimerase, EC 5.1.3.1
   D-xylulose 5-phosphate(2-) ⇌ D-ribulose 5-phosphate(2-)  (intracellular)
   Genes: RPE

7. D-Fructose 6-phosphate:D-glyceraldehyde-3-phosphate glycolaldehyde transferase, EC 2.2.1.1
   D-xylulose 5-phosphate(2-) + D-erythrose 4-phosphate(2-) ⇌ D-glyceraldehyde 3-phosphate + beta-D-fructofuranose 6-phosphate(2-)  (intracellular)
   Genes: TKT or TKTL1

8. D-glyceraldehyde-3-phosphate:NADP+ oxidoreductase (phosphorylating), EC 1.2.1.13, 1.2.1.59
   H(+) + 3-phosphonato-D-glyceroyl phosphate(4-) + NADPH ⇌ NADP(+) + D-glyceraldehyde 3-phosphate + phosphate  (intracellular)
   Genes: GAPDHS or GAPDH

9. (S)-Malate:NADP+ oxidoreductase(oxaloacetate-decarboxylating), EC 1.1.1.38, 1.1.1.39, 1.1.1.40, 4.1.1.3
   CO(2) + pyruvate + NADPH ⇌ NADP(+) + (S)-malate  (intracellular)
   Genes: ME3 or ME1

10. (S)-malate:NAD+ oxidoreductase, EC 1.1.1.299, 1.1.1.37, 1.1.1.38
   H(+) + NADH(2-) + oxaloacetate ⇌ NAD(+) + (S)-malate  (intracellular)
   Genes: MDH1 or MDH2

11. (S)-malate:NAD+ oxidoreductase (decarboxylating), EC 1.1.1.38, 1.1.1.39, 1.1.1.40, 4.1.1.3
   NAD(+) + (S)-malate ⇌ NADH(2-) + CO(2) + pyruvate  (intracellular)
   Genes: ME2 or ME3 or ME1

12. ATP:oxaloacetate carboxy-lyase (transphosphorylating;phosphoenolpyruvate-forming), EC 4.1.1.49
   CO(2) + ADP + phosphoenolpyruvate ⇌ ATP + oxaloacetate  (intracellular)
   Genes: PCK1 or PCK2

13. L-Aspartate:2-oxoglutarate aminotransferase, EC 2.6.1.1
   oxaloacetate + L-glutamate ⇌ 2-oxoglutarate + L-aspartate(1-)  (intracellular)
   Genes: GOT1 or GOT2 or GPT2 or GPT

14. L-Alanine:2-oxoglutarate aminotransferase, EC 2.6.1.2
   pyruvate + L-glutamate ⇌ 2-oxoglutarate + L-alanine zwitterion  (intracellular)
   Genes: GPT2 or GPT or AGXT2 or AGXT or GOT1 or GOT2

15. phosphate:oxaloacetate carboxy-lyase (adding phosphate;phosphoenolpyruvate-forming), EC 4.1.1.31
   H(+) + oxaloacetate + phosphate ⇌ CO(2) + H2O + phosphoenolpyruvate  (intracellular)
   Genes: PCK1 or PCK2

16. D-Fructose-1,6-bisphosphate 1-phosphohydrolase, EC 3.1.3.11
   H2O + D-fructofuranose 1,6-bisphosphate(4-) ⇌ beta-D-fructofuranose 6-phosphate(2-) + phosphate  (intracellular)
   Genes: FBP2 or FBP1 or PFKL or PFKM

17. Sedoheptulose 1,7-bisphosphate D-glyceraldehyde-3-phosphate-lyase, EC 4.1.2.-, 4.1.2.13
   D-erythrose 4-phosphate(2-) + glycerone phosphate ⇌ sedoheptulose 1,7-bisphosphate(4-)  (intracellular)
   Genes: ALDOC

18. ATP:3-phospho-D-glycerate 1-phosphotransferase, EC 2.7.2.3
   3-phosphonato-D-glyceroyl phosphate(4-) + ADP ⇌ 3-phospho-D-glycerate + ATP  (intracellular)
   Genes: PGK2 or PGK1